Glycerolipid metabolism in an organism or community that the file does not name
Subsystem of iSyn706 (extrevaro/CYANICA), a genome-scale metabolic model of an organism or community that the file does not name. It holds 5 reactions.

reaction | equation | compartment | EC | gene rule | PMID
alcohol dehydrogenase (glycerol) | H+ + NADH + D-Glyceraldehyde ⇌ NAD+ + Glycerol | cytoplasm | 1.1.1.21, 1.1.1.72 | - | -
Glycerol dehydrogenase | NAD+ + Glycerol → H+ + NADH + Dihydroxyacetone | cytoplasm | 1.1.1.6 | - | -
glycerol kinase | ATP + Glycerol → H+ + ADP + Glycerol 3-phosphate | cytoplasm | 2.7.1.30 | - | -
glycerol-3-phosphate dehydrogenase (NAD) | NAD+ + Glycerol 3-phosphate ⇌ H+ + NADH + Dihydroxyacetone phosphate | cytoplasm | 1.1.1.94 | - | -
D-Glyceraldehyde dehydrogenase | H2O + NAD+ + D-Glyceraldehyde ⇌ 2 H+ + NADH + (R)-Glycerate | cytoplasm | 1.2.1.3 | - | -